Starch and sucrose metabolism in Enterococcus faecalis ERV85
Subsystem of AGORA2 Enterococcus faecalis ERV85, a genome-scale metabolic model of Enterococcus faecalis ERV85, version 2.01. It holds 13 reactions and 19 genes.

- cellobiose + H2O → 2 D-glucose in the cytosol. 1,4-beta-D-Glucan glucohydrolase (EC 3.2.1.21), encoded by HMPREF1342_RS09325 or WP_010715114.1 or HMPREF1342_RS06900 or HMPREF1342_RS09300 or HMPREF1342_RS15605.
- 2 D-Glucose 1-phosphate + H+ ⇌ Alpha-D-Glucose 1,6-bisphosphate + D-glucose in the cytosol. D Glucose 1 phosphate D glucose 1 phosphate 6 phosphotransferase, encoded by WP_002383690.1 or WP_002383566.1.
- H2O + alpha-Methyl-D-glucoside ⇌ D-glucose + methanol in the cytosol. beta-glucosidase (methyl-alpha-D-glucoside) (EC 3.2.1.21), encoded by HMPREF1342_RS15605 or HMPREF1342_RS09300 or HMPREF1342_RS06900 or HMPREF1342_RS09325 or WP_010715114.1.
- H2O + beta-Methylglucoside ⇌ D-glucose + methanol in the cytosol. beta-glucosidase (EC 3.2.1.21), encoded by WP_010715114.1 or HMPREF1342_RS09325 or HMPREF1342_RS09300 or HMPREF1342_RS15605 or HMPREF1342_RS06900.
- Maltose + phosphate ⇌ beta D-Glucose 1-phosphate + D-glucose in the cytosol. Maltose phosphorylase (EC 2.4.1.8), encoded by (WP_010715073.1 or HMPREF1342_RS07215) and unknown gene.
- phosphate + Trehalose ⇌ beta D-Glucose 1-phosphate + D-glucose in the cytosol. alpha,alpha-Trehalose:orthophosphate beta-D-glucosyltransferase (EC 2.4.1.64), encoded by (HMPREF1342_RS07215 or WP_010715073.1) and unknown gene.
- 2 Sucrose ⇌ 1F-beta-D-Fructosylsucrose + D-glucose in the cytosol. Sucrose:sucrose 1F-beta-D-fructosyltransferase, encoded by WP_002356538.1 or HMPREF1342_RS06005.
- H2O + Sucrose 6-phosphate → D-Fructose + D-Glucose 6-phosphate in the cytosol. beta-fructofuranosidase (EC 3.2.1.26), no gene assigned.
- phosphate + alpha,alpha-Trehalose 6-phosphate ⇌ D-Glucose 1-phosphate + D-Glucose 6-phosphate in the cytosol. trehalose 6-phosphate:phosphate b-D-glucosyltransferase (EC 2.4.1.216), encoded by HMPREF1342_RS17145.
- 3-Phospho-D-glyceroyl phosphate + D-Glucose 1-phosphate → 3-Phospho-D-glycerate + Alpha-D-Glucose 1,6-bisphosphate in the cytosol. 3 phospho D glyceroyl phosphate alpha D glucose 1 phosphate 6 phosphotransferase, encoded by HMPREF1342_RS18500.
- H2O + Maltose → 2 D-glucose in the cytosol. Alpha-Glucosidase (EC 3.2.1.20), encoded by HMPREF1342_RS08760 or HMPREF1342_RS12305.
- H2O + Maltose 6-phosphate → D-Glucose 6-phosphate + D-glucose in the cytosol. maltose-6-phosphate hydrolase (EC 3.2.1.122), no gene assigned.
- Acetyl-CoA + Maltose ⇌ Acetyl-maltose + CoA in the cytosol. maltose O-acetyltransferase (EC 2.3.1.79), encoded by HMPREF1342_RS08250 or WP_002383873.1 or HMPREF1342_RS11925 or HMPREF1342_RS07710.